07_14_2015_model (marichards/methanococcus): Tetrahydromethanopterin Biosynthesis
Organism: an organism or community that the file does not name
19 reactions and 7 genes.

1. MptA
   H2O + GTP → H + Formate + PPi + 7,8-dihydronepterin_2_3-cyclicphosphate  (cytosol)
   Genes: mmp0034

2. 7,8-dihydronepterin 2' :3'-cyclicphosphate hydrolase (rxn10490_c0)
   H2O + 7,8-dihydronepterin_2_3-cyclicphosphate → Dihydroneopterin_phosphate  (cytosol)
   Genes: mmp0230

3. Dihydroneopterin monophosphate dephosphorylase (rxn03168_c0), EC 3.6.1.-
   H2O + Dihydroneopterin_phosphate ⇌ H + Phosphate + Dihydroneopterin  (cytosol)

4. Dihydroneopterin aldolase (rxn02504_c0), EC 4.1.2.25
   Dihydroneopterin ⇌ 6-hydroxymethyl_dihydropterin + Glycolaldehyde  (cytosol)
   Genes: mmp0243

5. ATP:2-amino-4-hydroxy-6-hydroxymethyl-7,8-dihydropteridine (rxn02503_c0), EC 2.7.6.3
   ATP + 6-hydroxymethyl_dihydropterin ⇌ AMP + 2-Amino-4-hydroxy-6-hydroxymethyl-7-8-dihydropteridinediphosphate  (cytosol)
   Genes: mmp0579

6. 7,8 dihydropteroate synthase (methanopterin) (rxn10491_c0)
   2-Amino-4-hydroxy-6-hydroxymethyl-7-8-dihydropteridinediphosphate + 4-(B-D-ribofuranosyl)aminobenzene_5-phosphate ⇌ PPi + 7,8-dihydropterin-6-ylmethyl-4-(B-D-ribofuranosyl)_aminobenzene_5-phosphate  (cytosol)

7. Tetrahydromethanopterin synthase (H4MPTs)
   H2O + 2 NADH + 2 ATP + 2 S-Adenosyl-L-methionine + PRPP + 7,8-dihydropterin-6-ylmethyl-4-(B-D-ribofuranosyl)_aminobenzene_5-phosphate + (S)-2-Hydroxyglutarate ⇌ Phosphate + 2 NAD + 2 ADP + 2 PPi + 2 S-Adenosyl-homocysteine + H4MPT  (cytosol)

8. (S)-alpha-hydroxyglutarate dehydrogenase (rxn10432_c0), EC 1.1.1.399, 1.1.1.95
   H + NADH + 2-Oxoglutarate ⇌ NAD + (S)-2-Hydroxyglutarate  (cytosol)

9. fructose-bisphoshate oxidase (rxn10520_c0)
   NAD + D-fructose-1_6-bisphosphate ⇌ 3 H + NADH + 4-ketofructose_1,6-bisphosphate  (cytosol)

10. 4-ketofructose_1,6-biphosphate synthase (rxn10422_c0)
   4-ketofructose_1,6-bisphosphate ⇌ Phosphate + 4,5-diketo-6-deoxyfructose_1-phosphate  (cytosol)

11. 6-deoxy-5-ketofructose 1-phosphate synthase (rxn10494_c0)
   H + NADH + 4,5-diketo-6-deoxyfructose_1-phosphate ⇌ NAD + 6-deoxy-5-ketofructose-1-phosphate  (cytosol)

12. ADTH synthase (ADTHs)
   L-Aspartate4-semialdehyde + 6-deoxy-5-ketofructose-1-phosphate → 2-amino-2,3,7-trideoxy-D-lyxo-hept-6-ulosonate + Hydroxypyruvaldehyde_phosphate  (cytosol)
   Genes: mmp0686

13. ADTH oxidoreductase (ADTHOR)
   H + H2O + NAD + 2-amino-2,3,7-trideoxy-D-lyxo-hept-6-ulosonate ⇌ NADH + NH3 + 3-Dehydroquinate  (cytosol)
   Genes: mmp0006

14. 3-dehydroquinate aminotransferase (3DHQAT)
   NH3 + 3-Dehydroquinate ⇌ H + H2O + 4-Amino-3-Dehydroquinate  (cytosol)

15. 4-aminodehydroshikimate synthase (4ADSs)
   4-Amino-3-Dehydroquinate ⇌ H2O + 4-Amino-3-Dehydroshikimate  (cytosol)

16. 4-aminoshikimate dehydrogenase (4ASDH)
   H + NADH + 4-Amino-3-Dehydroshikimate ⇌ NAD + 4-Aminoshikimate  (cytosol)

17. 4-aminoshikimate dehydratase (4ASDHT)
   4-Aminoshikimate ⇌ H2O + 4-amino-3-hydroxycyclohexa-1,5-diene-1-carboxylate  (cytosol)

18. 4-aminobenzoic acid synthase (ABEEs)
   4-amino-3-hydroxycyclohexa-1,5-diene-1-carboxylate ⇌ H2O + ABEE  (cytosol)

19. beta-ribofuranosylaminobenzene 5'-phosphate synthase (rxn10446_c0)
   PRPP + ABEE ⇌ CO2 + PPi + 4-(B-D-ribofuranosyl)aminobenzene_5-phosphate  (cytosol)
   Genes: mmp0279

Genes: mmp0034, mmp0230, mmp0243, mmp0579, mmp0279, mmp0686, mmp0006